Pseudomonas_aeruginosa_T63266_SEED_model (liaochen1988/Source_code_for_Pseudomonas_Metabolomics_Paper): Valine, leucine and isoleucine degradation
Organism: Pseudomonas aeruginosa
22 reactions and 35 genes.
The model file names no subsystems; reactions are grouped by the subsystem or pathway that their identifiers have in BiGG, VMH, KEGG or MetaCyc, so a group may be only a fragment of its pathway.

1. (2S,3S)-3-hydroxy-2-methylbutanoyl-CoA:NAD+ oxidoreductase, EC 1.1.1.178, 1.1.1.35
   NAD + 2-methyl-3-hydroxy-butyryl-CoA ⇌ NADH + H+ + 2-Methylacetoacetyl-CoA  (cytosol_0)
   Genes: ((fig|287.6635.peg.3528 or fig|287.6635.peg.2615 or fig|287.6635.peg.3642 or fig|287.6635.peg.5729 or fig|287.6635.peg.1996) and unknown gene) or (fig|287.6635.peg.3642 or fig|287.6635.peg.2615 or fig|287.6635.peg.3528 or fig|287.6635.peg.1996 or fig|287.6635.peg.5729)

2. acetyl CoA propanoyl CoA 2 C acetyltransferase, EC 2.3.1.16, 2.3.1.9
   Acetyl-CoA + Propionyl-CoA ⇌ CoA + 2-Methylacetoacetyl-CoA  (cytosol_0)
   Genes: fig|287.6635.peg.2616 or fig|287.6635.peg.1069 or fig|287.6635.peg.5305 or fig|287.6635.peg.1537 or fig|287.6635.peg.1997 or fig|287.6635.peg.3529

3. 2 methylpropanoyl CoA enzyme N6 dihydrolipoyllysine S 2 methylpropanoyltransferase, EC 2.3.1.168
   Dihydrolipoamide + Isobutyryl-CoA ⇌ CoA + S-(2-Methylpropionyl)-dihydrolipoamide  (cytosol_0)
   Genes: fig|287.6635.peg.2943 or fig|287.6635.peg.1576

4. rxn07431, EC 1.2.4.4
   Lipoamide + 2-Methyl-1-hydroxypropyl-TPP ⇌ TPP + S-(2-Methylpropionyl)-dihydrolipoamide  (cytosol_0)
   Genes: (fig|287.6635.peg.1575 or fig|287.6635.peg.2944) and (fig|287.6635.peg.1574 or fig|287.6635.peg.2945)

5. rxn07434, EC 1.2.4.4
   TPP + H+ + 3MOP → CO2 + 2-Methyl-1-hydroxybutyl-TPP  (cytosol_0)
   Genes: (fig|287.6635.peg.1575 or fig|287.6635.peg.2944) and (fig|287.6635.peg.1574 or fig|287.6635.peg.2945)

6. rxn07435, EC 1.2.4.4
   Lipoamide + 2-Methyl-1-hydroxybutyl-TPP ⇌ TPP + S-(2-Methylbutanoyl)-dihydrolipoamide-E  (cytosol_0)
   Genes: (fig|287.6635.peg.2945 or fig|287.6635.peg.1574) and (fig|287.6635.peg.2944 or fig|287.6635.peg.1575)

7. rxn07433, EC 1.2.4.4
   Lipoamide + 3-Methyl-1-hydroxybutyl-TPP ⇌ TPP + S-(3-Methylbutanoyl)-dihydrolipoamide-E  (cytosol_0)
   Genes: (fig|287.6635.peg.2945 or fig|287.6635.peg.1574) and (fig|287.6635.peg.1575 or fig|287.6635.peg.2944)

8. rxn07430, EC 1.2.4.4
   TPP + H+ + 3-Methyl-2-oxobutanoate → CO2 + 2-Methyl-1-hydroxypropyl-TPP  (cytosol_0)
   Genes: (fig|287.6635.peg.1574 or fig|287.6635.peg.2945) and (fig|287.6635.peg.1575 or fig|287.6635.peg.2944)

9. rxn07432, EC 1.2.4.4
   TPP + H+ + 4MOP → CO2 + 3-Methyl-1-hydroxybutyl-TPP  (cytosol_0)
   Genes: (fig|287.6635.peg.2944 or fig|287.6635.peg.1575) and (fig|287.6635.peg.1574 or fig|287.6635.peg.2945)

10. 3 methylbutanoyl CoA enzyme N6 dihydrolipoyllysine S 3 methylbutanoyltransferase, EC 2.3.1.168
   Dihydrolipoamide + Isovaleryl-CoA ⇌ CoA + S-(3-Methylbutanoyl)-dihydrolipoamide-E  (cytosol_0)
   Genes: fig|287.6635.peg.1576 or fig|287.6635.peg.2943

11. S 2 methylbutanoyl CoA enzyme N6 dihydrolipoyllysine S 2 methylbutanoyltransferase, EC 2.3.1.168
   Dihydrolipoamide + 2-Methylbutyryl-CoA ⇌ CoA + S-(2-Methylbutanoyl)-dihydrolipoamide-E  (cytosol_0)
   Genes: fig|287.6635.peg.2943 or fig|287.6635.peg.1576

12. S 3 Hydroxy 3 methylglutaryl CoA hydro lyase trans 3 methylglutaconyl CoA forming, EC 4.2.1.18
   HMG-CoA ⇌ H2O + 3-Methylglutaconyl-CoA  (cytosol_0)
   Genes: fig|287.6635.peg.3226 or fig|287.6635.peg.3226

13. 3-Methylcrotonoyl-CoA:carbon-dioxide ligase (ADP-forming), EC 6.4.1.4
   ATP + H2CO3 + Dimethylacryloyl-CoA ⇌ ADP + Phosphate + H+ + 3-Methylglutaconyl-CoA  (cytosol_0)
   Genes: fig|287.6635.peg.3227 or (unknown gene and fig|287.6635.peg.3225)

14. L-Isoleucine:2-oxoglutarate aminotransferase, EC 2.6.1.42
   2-Oxoglutarate + L-Isoleucine ⇌ L-Glutamate + 3MOP  (cytosol_0)
   Genes: fig|287.6635.peg.5544

15. L-Valine:2-oxoglutarate aminotransferase, EC 2.6.1.42, 2.6.1.6
   2-Oxoglutarate + L-Valine ⇌ L-Glutamate + 3-Methyl-2-oxobutanoate  (cytosol_0)
   Genes: fig|287.6635.peg.5544

16. L-Leucine:2-oxoglutarate aminotransferase, EC 2.6.1.42, 2.6.1.6, 2.6.1.67
   2-Oxoglutarate + L-Leucine ⇌ L-Glutamate + 4MOP  (cytosol_0)
   Genes: fig|287.6635.peg.5544

17. (S)-3-Hydroxyisobutyryl-CoA hydro-lyase, EC 4.2.1.17
   H2O + Methacrylyl-CoA ⇌ (S)-3-Hydroxyisobutyryl-CoA  (cytosol_0)
   Genes: fig|287.6635.peg.1996 or fig|287.6635.peg.2271 or fig|287.6635.peg.5729 or fig|287.6635.peg.4836 or fig|287.6635.peg.4420 or fig|287.6635.peg.4424 or fig|287.6635.peg.4273 or fig|287.6635.peg.1565 or fig|287.6635.peg.3528 or fig|287.6635.peg.2181

18. (S)-3-Hydroxyisobutyryl-CoA hydrolase, EC 3.1.2.4
   H2O + (S)-3-Hydroxyisobutyryl-CoA → CoA + H+ + 3-Hydroxyisobutyrate  (cytosol_0)
   Genes: fig|287.6635.peg.4717 or fig|287.6635.peg.4717

19. (2S,3S)-3-Hydroxy-2-methylbutanoyl-CoA hydro-liase, EC 4.2.1.17
   2-methyl-3-hydroxy-butyryl-CoA ⇌ H2O + Tiglyl-CoA  (cytosol_0)
   Genes: fig|287.6635.peg.4836 or fig|287.6635.peg.5729 or fig|287.6635.peg.2271 or fig|287.6635.peg.1996 or fig|287.6635.peg.1565 or fig|287.6635.peg.3528 or fig|287.6635.peg.2181 or fig|287.6635.peg.4424 or fig|287.6635.peg.4273 or fig|287.6635.peg.4420

20. 3-Methylbutanoyl-CoA:(acceptor) 2,3-oxidoreductase, EC 1.3.8.4, 1.3.99.10, 1.3.99.3
   FADH2 + Dimethylacryloyl-CoA → FAD + H+ + Isovaleryl-CoA  (cytosol_0)
   Genes: fig|287.6635.peg.3224

21. L-Alanine:3-oxopropanoate aminotransferase, EC 2.6.1.18
   L-Alanine + 3-Oxo-2-methylpropanoate ⇌ Pyruvate + L-3-Amino-isobutyrate  (cytosol_0)
   Genes: fig|287.6635.peg.140 or fig|287.6635.peg.230 or fig|287.6635.peg.5859 or fig|287.6635.peg.320

22. (2S)-alpha-Leucine 2,3-aminomutase, EC 5.4.3.7
   L-Leucine ⇌ L-beta-Leucine  (cytosol_0)
   Genes: fig|287.6635.peg.745

Genes: fig|287.6635.peg.1575, fig|287.6635.peg.2944, fig|287.6635.peg.1574, fig|287.6635.peg.2945, fig|287.6635.peg.4717, fig|287.6635.peg.3528, fig|287.6635.peg.2615, fig|287.6635.peg.3642, fig|287.6635.peg.5729, fig|287.6635.peg.1996, fig|287.6635.peg.2943, fig|287.6635.peg.1576, fig|287.6635.peg.3226, fig|287.6635.peg.5544, fig|287.6635.peg.2271, fig|287.6635.peg.4836, fig|287.6635.peg.4420, fig|287.6635.peg.4424, fig|287.6635.peg.4273, fig|287.6635.peg.1565, fig|287.6635.peg.2181, fig|287.6635.peg.3224, fig|287.6635.peg.140, fig|287.6635.peg.230, fig|287.6635.peg.5859, fig|287.6635.peg.320, fig|287.6635.peg.3227, fig|287.6635.peg.3225, fig|287.6635.peg.745, fig|287.6635.peg.2616, fig|287.6635.peg.1069, fig|287.6635.peg.5305, fig|287.6635.peg.1537, fig|287.6635.peg.1997, fig|287.6635.peg.3529